Cardiolipin Biosynthesis CL(14:0/20:5(5Z,8Z,11Z,14Z,17Z)/20:5(5Z,8Z,11Z,14Z,17Z)/18:2(9Z,12Z)) (SMP0202380)

Organism: Homo sapiens
Category: Metabolic

Description
Cardiolipin (CL) is an important component of the inner mitochondrial membrane where it constitutes about 20% of the total lipid composition. It is essential for the optimal function of numerous enzymes that are involved in mitochondrial energy metabolism (Wikipedia). Cardiolipin biosynthesis occurs mainly in the mitochondria, but there also exists an alternative synthesis route for CDP-diacylglycerol that takes place in the endoplasmic reticulum. This second route may supplement this pathway. All membrane-localized enzymes are coloured dark green in the image. First, dihydroxyacetone phosphate (or glycerone phosphate) from glycolysis is used by the cytosolic enzyme glycerol-3-phosphate dehydrogenase [NAD(+)] to synthesize sn-glycerol 3-phosphate. Second, the mitochondrial outer membrane enzyme glycerol-3-phosphate acyltransferase esterifies an acyl-group to the sn-1 position of sn-glycerol 3-phosphate to form 1-acyl-sn-glycerol 3-phosphate (lysophosphatidic acid or LPA). Third, the enzyme 1-acyl-sn-glycerol-3-phosphate acyltransferase converts LPA into phosphatidic acid (PA or 1,2-diacyl-sn-glycerol 3-phosphate) by esterifying an acyl-group to the sn-2 position of the glycerol backbone. PA is then transferred to the inner mitochondrial membrane to continue cardiolipin synthesis. Fourth, magnesium-dependent phosphatidate cytidylyltransferase catalyzes the conversion of PA into CDP-diacylglycerol. Fifth, CDP-diacylglycerol--glycerol-3-phosphate 3-phosphatidyltransferase synthesizes phosphatidylglycerophosphate (PGP). Sixth, phosphatidylglycerophosphatase and protein-tyrosine phosphatase dephosphorylates PGP to form phosphatidylglycerol (PG). Last, cardiolipin synthase catalyzes the synthesis of cardiolipin by transferring a phosphatidyl group from a second CDP-diacylglycerol to PG. It requires a divalent metal cation cofactor.

Reactions among these elements
1. Dihydroxyacetone phosphate + NADH => Glycerol 3-phosphate + NAD; catalysed by Glycerol-3-phosphate dehydrogenase [NAD(+)], cytoplasmic (GPD1)
2. CDP-DG(14:0/20:5(5Z,8Z,11Z,14Z,17Z)) + Glycerol 3-phosphate => PGP(14:0/20:5(5Z,8Z,11Z,14Z,17Z)) + Cytidine monophosphate; catalysed by CDP-diacylglycerol--glycerol-3-phosphate 3-phosphatidyltransferase, mitochondrial
3. Tetradecanoyl-CoA  + Glycerol 3-phosphate => Coenzyme A + LysoPA(14:0/0:0); catalysed by Glycerol-3-phosphate acyltransferase (GPAM), glycerol-3-phosphate acyltransferase
4. LysoPA(14:0/0:0) + Eicosapentaenoyl-CoA => Coenzyme A + PA(14:0/20:5(5Z,8Z,11Z,14Z,17Z)); catalysed by 1-Acyl-sn-glycerol-3-phosphate acyltransferase epsilon

Proteins
Glycerol-3-phosphate dehydrogenase [NAD(+)], cytoplasmic (GPD1, P21695); 1-Acyl-sn-glycerol-3-phosphate acyltransferase epsilon (AGPAT5, Q9NUQ2); Phosphatidate cytidylyltransferase 2 (CDS2, O95674); CDP-diacylglycerol--glycerol-3-phosphate 3-phosphatidyltransferase, mitochondrial (PGS1, Q32NB8); Phosphatidylglycerophosphatase and protein-tyrosine phosphatase 1 (PTPMT1, Q8WUK0); Cardiolipin synthase (CRLS1, Q9UJA2); Glycerol-3-phosphate acyltransferase

Genes in the diagram
GPAM

Metabolites
CDP-DG(14:0/20:5(5Z,8Z,11Z,14Z,17Z)); Coenzyme A; Cytidine monophosphate; Cytidine triphosphate; Dihydroxyacetone phosphate; Eicosapentaenoyl-CoA; Glycerol 3-phosphate; Hydrogen Ion; LysoPA(14:0/0:0); NAD; NADH; PA(14:0/20:5(5Z,8Z,11Z,14Z,17Z)); PG(16:0/16:0); PGP(14:0/20:5(5Z,8Z,11Z,14Z,17Z)); Phosphate; Pyrophosphate; Tetradecanoyl-CoA ; Water

References
PMID 16678169, PMID 21173190, PMID 22409430, PMID 18238778, PMID 16460752, PMID 24549054, PMID 7772607, PMID 14702039, PMID 17974005